A KEGG organism pathway
Organism: Salipiger abyssi (Prokaryotes > Bacteria > Alphaproteobacteria > Salipiger) (part 3 of 3)
Projected from a reference pathway through KEGG orthologs, so not all of it need apply to this organism.

Further reactions
  3'-Phosphoadenylyl sulfate <=> Adenylyl sulfate. 3'-Phosphoadenylyl sulfate + H2O <=> Adenylyl sulfate + Orthophosphate (R00508, EC 3.1.3.7). Catalysed by 3'(2'), 5'-bisphosphate nucleotidase: Ga0080574_TMP2464.
  Sulfite <=> Sulfate. Sulfite + Quinone + H2O <=> Sulfate + Hydroquinone (R11487, EC 1.8.5.6). Catalysed by sulfite dehydrogenase (quinone) subunit SoeA: Ga0080574_TMP2155; sulfite dehydrogenase (quinone) subunit SoeB: Ga0080574_TMP2154; sulfite dehydrogenase (quinone) subunit SoeC: Ga0080574_TMP2153.
  O-Succinyl-L-homoserine + Hydrogen sulfide <=> L-Homocysteine + Succinate (R01288, EC 2.5.1.-). Catalysed by O-succinylhomoserine sulfhydrylase: Ga0080574_TMP3590.
  Hydrogen sulfide <=> Polysulfide. n Hydrogen sulfide + n Quinone <=> Polysulfide + n Hydroquinone (R10152, EC 1.8.5.4). Catalysed by sulfide:quinone oxidoreductase: Ga0080574_TMP1816, Ga0080574_TMP2963.
  3-Oxoadipate <=> 2-Maleylacetate. 3-Oxoadipate + NAD+ <=> 2-Maleylacetate + NADH + H+ (R02988, EC 1.3.1.32). Catalysed by maleylacetate reductase: Ga0080574_TMP993.
  3-Oxoadipate <=> 2-Maleylacetate. 3-Oxoadipate + NADP+ <=> 2-Maleylacetate + NADPH + H+ (R02989, EC 1.3.1.32). Catalysed by maleylacetate reductase: Ga0080574_TMP993.
  3-Oxoadipate <=> 3-Oxoadipyl-CoA. Succinyl-CoA + 3-Oxoadipate <=> Succinate + 3-Oxoadipyl-CoA (R02990, EC 2.8.3.6). Catalysed by 3-oxoadipate CoA-transferase, alpha subunit: Ga0080574_TMP2122; 3-oxoadipate CoA-transferase, beta subunit: Ga0080574_TMP2123.
  Thiosulfate <=> Sulfite. Thiosulfate + Cyanide ion <=> Sulfite + Thiocyanate (R01931, EC 2.8.1.1). Catalysed by thiosulfate/3-mercaptopyruvate sulfurtransferase: Ga0080574_TMP261, Ga0080574_TMP2693.
  Thiosulfate <=> Tetrathionate. Tetrathionate + 2 e- <=> 2 Thiosulfate (R10150). Catalysed by tetrathionate reductase subunit A: Ga0080574_TMP4094; tetrathionate reductase subunit B: Ga0080574_TMP4092; tetrathionate reductase subunit C: Ga0080574_TMP4093.
  Parapyruvate <=> Pyruvate. Parapyruvate <=> 2 Pyruvate (R00008, EC 4.1.3.17). Catalysed by 4-hydroxy-4-methyl-2-oxoglutarate aldolase: Ga0080574_TMP3610.
  D-Glucose 1-phosphate <=> UDP-glucose. UTP + D-Glucose 1-phosphate <=> Diphosphate + UDP-glucose (R00289, EC 2.7.7.9). Catalysed by UTP--glucose-1-phosphate uridylyltransferase: Ga0080574_TMP2462, Ga0080574_TMP4351.
  UDP-glucose <=> UDP-glucuronate. UDP-glucose + H2O + 2 NAD+ <=> UDP-glucuronate + 2 NADH + 2 H+ (R00286, EC 1.1.1.22). Catalysed by UDPglucose 6-dehydrogenase: Ga0080574_TMP4912.
  4-Carboxy-4-hydroxy-2-oxoadipate <=> Pyruvate + Oxaloacetate. 4-Carboxy-4-hydroxy-2-oxoadipate <=> Oxaloacetate + Pyruvate (R00350, EC 4.1.3.17). Catalysed by 4-hydroxy-4-methyl-2-oxoglutarate aldolase: Ga0080574_TMP3610.
  O-Phospho-L-serine <=> L-Serine. O-Phospho-L-serine + H2O <=> L-Serine + Orthophosphate (R00582, EC 3.1.3.3). Catalysed by phosphoserine phosphatase: Ga0080574_TMP2847.
  Ethanol <=> Acetaldehyde. Ethanol + NAD+ <=> Acetaldehyde + NADH + H+ (R00754, EC 1.1.1.1). Catalysed by S-(hydroxymethyl)glutathione dehydrogenase / alcohol dehydrogenase: Ga0080574_TMP279, Ga0080574_TMP4995; alcohol dehydrogenase, propanol-preferring: Ga0080574_TMP5016.
  D-Fructose 1-phosphate <=> Glycerone phosphate. D-Fructose 1-phosphate <=> Glycerone phosphate + D-Glyceraldehyde (R02568, EC 4.1.2.13). Catalysed by fructose-bisphosphate aldolase, class I: Ga0080574_TMP4054; fructose-bisphosphate aldolase, class II: Ga0080574_TMP3478.
  D-Glucono-1,5-lactone <=> D-Gluconic acid. D-Glucono-1,5-lactone + H2O <=> D-Gluconic acid (R01519, EC 3.1.1.17). Catalysed by gluconolactonase: Ga0080574_TMP463.
  beta-D-Glucose <=> beta-D-Glucose 6-phosphate. ATP + beta-D-Glucose <=> ADP + beta-D-Glucose 6-phosphate (R01600, EC 2.7.1.2). Catalysed by glucokinase: Ga0080574_TMP4450.
  alpha-D-Glucose <=> alpha-D-Glucose 6-phosphate. ATP + alpha-D-Glucose <=> ADP + alpha-D-Glucose 6-phosphate (R01786, EC 2.7.1.2). Catalysed by glucokinase: Ga0080574_TMP4450.
  D-Glucose 1-phosphate <=> alpha-D-Glucose 6-phosphate (R00959, EC 5.4.2.2). Catalysed by phosphoglucomutase: Ga0080574_TMP4457.
  4-Methoxybenzoate <=> 4-Hydroxybenzoate. 4-Methoxybenzoate + Reduced acceptor + Oxygen <=> 4-Hydroxybenzoate + Formaldehyde + Acceptor + H2O (R01306, EC 1.14.99.15). Catalysed by 4-methoxybenzoate monooxygenase (O-demethylating): Ga0080574_TMP462.
  Pyridoxamine <=> Pyridoxal. Pyridoxamine + H2O + Oxygen <=> Pyridoxal + Ammonia + Hydrogen peroxide (R01710, EC 1.4.3.5). Catalysed by pyridoxamine 5'-phosphate oxidase: Ga0080574_TMP4327.
  Pyridoxine <=> Pyridoxal. Pyridoxine + Oxygen <=> Pyridoxal + Hydrogen peroxide (R01711, EC 1.4.3.5). Catalysed by pyridoxamine 5'-phosphate oxidase: Ga0080574_TMP4327.
  O-Phospho-L-homoserine <=> L-Threonine. O-Phospho-L-homoserine + H2O <=> L-Threonine + Orthophosphate (R01466, EC 4.2.3.1). Catalysed by threonine synthase: Ga0080574_TMP1441.
  L-Threonine <=> Glycine. L-Threonine <=> Glycine + Acetaldehyde (R00751, EC 4.1.2.48). Catalysed by threonine aldolase: Ga0080574_TMP1719.
  L-Homoserine <=> L-Aspartate 4-semialdehyde. L-Homoserine + NAD+ <=> L-Aspartate 4-semialdehyde + NADH + H+ (R01773, EC 1.1.1.3). Catalysed by homoserine dehydrogenase: Ga0080574_TMP866.
  L-Homoserine <=> L-Aspartate 4-semialdehyde. L-Homoserine + NADP+ <=> L-Aspartate 4-semialdehyde + NADPH + H+ (R01775, EC 1.1.1.3). Catalysed by homoserine dehydrogenase: Ga0080574_TMP866.
  L-Homoserine <=> O-Succinyl-L-homoserine. Succinyl-CoA + L-Homoserine <=> CoA + O-Succinyl-L-homoserine (R01777, EC 2.3.1.46). Catalysed by homoserine O-acetyltransferase/O-succinyltransferase: Ga0080574_TMP1127; homoserine O-succinyltransferase/O-acetyltransferase: Ga0080574_TMP4426.
  (S)-Lactate <=> Pyruvate. (S)-Lactate + NAD+ <=> Pyruvate + NADH + H+ (R00703, EC 1.1.1.27). Catalysed by L-lactate dehydrogenase: Ga0080574_TMP3232.
  2,4-Diketo-3-deoxy-L-fuconate <=> (S)-Lactate. 2,4-Diketo-3-deoxy-L-fuconate + H2O <=> (S)-Lactate + Pyruvate (R10691, EC 3.7.1.26). Catalysed by 2,4-didehydro-3-deoxy-L-rhamnonate hydrolase: Ga0080574_TMP3761.
  epsilon-Caprolactone <=> 6-Hydroxyhexanoic acid. epsilon-Caprolactone + H2O <=> 6-Hydroxyhexanoic acid (R03751, EC 3.1.1.17). Catalysed by gluconolactonase: Ga0080574_TMP463.
  N-Succinyl-LL-2,6-diaminoheptanedioate <=> LL-2,6-Diaminoheptanedioate. N-Succinyl-LL-2,6-diaminoheptanedioate + H2O <=> Succinate + LL-2,6-Diaminoheptanedioate (R02734, EC 3.5.1.18). Catalysed by succinyl-diaminopimelate desuccinylase: Ga0080574_TMP1890, Ga0080574_TMP2414.
  LL-2,6-Diaminoheptanedioate <=> meso-2,6-Diaminoheptanedioate (R02735, EC 5.1.1.7). Catalysed by diaminopimelate epimerase: Ga0080574_TMP2986.
  meso-2,6-Diaminoheptanedioate <=> L-Lysine. meso-2,6-Diaminoheptanedioate <=> L-Lysine + CO2 (R00451, EC 4.1.1.20). Catalysed by diaminopimelate decarboxylase: Ga0080574_TMP2395.
  2-Carboxy-2,5-dihydro-5-oxofuran-2-acetate <=> 3-Carboxy-cis,cis-muconate (R03307, EC 5.5.1.2). Catalysed by 3-carboxy-cis,cis-muconate cycloisomerase: Ga0080574_TMP2130.
  2-Carboxy-2,5-dihydro-5-oxofuran-2-acetate <=> 2-Oxo-2,3-dihydrofuran-5-acetate. 2-Carboxy-2,5-dihydro-5-oxofuran-2-acetate <=> 2-Oxo-2,3-dihydrofuran-5-acetate + CO2 (R03470, EC 4.1.1.44). Catalysed by 4-carboxymuconolactone decarboxylase: Ga0080574_TMP2127, Ga0080574_TMP4552, Ga0080574_TMP4961, Ga0080574_TMP5039, Ga0080574_TMP978.
  3-Hydroxy-3-(4-methylpent-3-en-1-yl)glutaryl-CoA <=> 7-Methyl-3-oxo-6-octenoyl-CoA. 3-Hydroxy-3-(4-methylpent-3-en-1-yl)glutaryl-CoA <=> 7-Methyl-3-oxo-6-octenoyl-CoA + Acetate (R08090, EC 4.1.3.4). Catalysed by hydroxymethylglutaryl-CoA lyase: Ga0080574_TMP4574.
  7-Methyl-3-oxo-6-octenoyl-CoA <=> 5-Methylhex-4-enoyl-CoA + Acetyl-CoA. 7-Methyl-3-oxo-6-octenoyl-CoA + CoA <=> 5-Methylhex-4-enoyl-CoA + Acetyl-CoA (R08091, EC 2.3.1.16). Catalysed by acetyl-CoA acyltransferase: Ga0080574_TMP524.
  (2E)-5-Methylhexa-2,4-dienoyl-CoA <=> 3-Hydroxy-5-methylhex-4-enoyl-CoA. (2E)-5-Methylhexa-2,4-dienoyl-CoA + H2O <=> 3-Hydroxy-5-methylhex-4-enoyl-CoA (R08093, EC 4.2.1.17). Catalysed by 3-hydroxyacyl-CoA dehydrogenase / enoyl-CoA hydratase / 3-hydroxybutyryl-CoA epimerase: Ga0080574_TMP3734.
  3-Hydroxy-5-methylhex-4-enoyl-CoA <=> 5-Methyl-3-oxo-4-hexenoyl-CoA. 3-Hydroxy-5-methylhex-4-enoyl-CoA + NAD+ <=> 5-Methyl-3-oxo-4-hexenoyl-CoA + NADH + H+ (R08094, EC 1.1.1.35). Catalysed by 3-hydroxyacyl-CoA dehydrogenase / enoyl-CoA hydratase / 3-hydroxybutyryl-CoA epimerase: Ga0080574_TMP3734.
  5-Methyl-3-oxo-4-hexenoyl-CoA <=> 3-Methylcrotonyl-CoA. 5-Methyl-3-oxo-4-hexenoyl-CoA + CoA <=> 3-Methylcrotonyl-CoA + Acetyl-CoA (R08095, EC 2.3.1.16). Catalysed by acetyl-CoA acyltransferase: Ga0080574_TMP524.
  (S)-4-Hydroxymandelate <=> 4-Hydroxyphenylglyoxylate. (S)-4-Hydroxymandelate + Acceptor <=> 4-Hydroxyphenylglyoxylate + Reduced acceptor (R04160, EC 1.1.99.31). Catalysed by (S)-mandelate dehydrogenase: Ga0080574_TMP2102.
  2-Chloromaleylacetate <=> 2-Maleylacetate. 2-Chloromaleylacetate + NADH <=> 2-Maleylacetate + NAD+ + Cl- (R05355, EC 1.3.1.32). Catalysed by maleylacetate reductase: Ga0080574_TMP993.
  O-Phospho-L-serine <=> 3-Phosphonooxypyruvate. O-Phospho-L-serine + 2-Oxoglutarate <=> 3-Phosphonooxypyruvate + L-Glutamate (R04173, EC 2.6.1.52). Catalysed by phosphoserine aminotransferase: Ga0080574_TMP1828.
  2,3,4,5-Tetrahydrodipicolinate <=> (2S,4S)-4-Hydroxy-2,3,4,5-tetrahydrodipicolinate. 2,3,4,5-Tetrahydrodipicolinate + NAD+ + H2O <=> (2S,4S)-4-Hydroxy-2,3,4,5-tetrahydrodipicolinate + NADH + H+ (R04198, EC 1.17.1.8). Catalysed by 4-hydroxy-tetrahydrodipicolinate reductase: Ga0080574_TMP4763.
  2,3,4,5-Tetrahydrodipicolinate <=> (2S,4S)-4-Hydroxy-2,3,4,5-tetrahydrodipicolinate. 2,3,4,5-Tetrahydrodipicolinate + NADP+ + H2O <=> (2S,4S)-4-Hydroxy-2,3,4,5-tetrahydrodipicolinate + NADPH + H+ (R04199, EC 1.17.1.8). Catalysed by 4-hydroxy-tetrahydrodipicolinate reductase: Ga0080574_TMP4763.
  3-Chloro-cis,cis-muconate <=> Protoanemonin. 3-Chloro-cis,cis-muconate <=> Protoanemonin + Hydrochloric acid + CO2 (R05390, EC 5.5.1.1). Catalysed by muconate cycloisomerase: Ga0080574_TMP2952.
  Protoanemonin <=> cis-Acetylacrylate. Protoanemonin + H2O <=> cis-Acetylacrylate (R05510, EC 3.1.1.45). Catalysed by carboxymethylenebutenolidase: Ga0080574_TMP228.
  2-Bromomaleylacetate <=> 2-Maleylacetate. 2-Bromomaleylacetate + NADH + H+ <=> 2-Maleylacetate + NAD+ + Bromide (R07781, EC 1.3.1.32). Catalysed by maleylacetate reductase: Ga0080574_TMP993.
  2,3,4,5-Tetrahydrodipicolinate <=> N-Succinyl-2-L-amino-6-oxoheptanedioate. Succinyl-CoA + 2,3,4,5-Tetrahydrodipicolinate + H2O <=> CoA + N-Succinyl-2-L-amino-6-oxoheptanedioate (R04365, EC 2.3.1.117). Catalysed by 2,3,4,5-tetrahydropyridine-2,6-dicarboxylate N-succinyltransferase: Ga0080574_TMP2419.
  N-Succinyl-LL-2,6-diaminoheptanedioate <=> N-Succinyl-2-L-amino-6-oxoheptanedioate. N-Succinyl-LL-2,6-diaminoheptanedioate + 2-Oxoglutarate <=> N-Succinyl-2-L-amino-6-oxoheptanedioate + L-Glutamate (R04475, EC 2.6.1.17). Catalysed by acetylornithine/N-succinyldiaminopimelate aminotransferase: Ga0080574_TMP4794; N-succinyldiaminopimelate aminotransferase: Ga0080574_TMP842.
  cis-4-Carboxymethylenebut-2-en-4-olide <=> 2-Maleylacetate. cis-4-Carboxymethylenebut-2-en-4-olide + H2O <=> 2-Maleylacetate (R03893, EC 3.1.1.45). Catalysed by carboxymethylenebutenolidase: Ga0080574_TMP228.
  Ethanol <=> Acetaldehyde. Ethanol + 2 Ferricytochrome c <=> 2 Ferrocytochrome c + Acetaldehyde + 2 H+ (R05198, EC 1.1.2.8). Catalysed by alcohol dehydrogenase (cytochrome c): Ga0080574_TMP3323.
  2-Chloroethanol <=> Chloroacetaldehyde. 2-Chloroethanol + 2 Ferricytochrome c <=> Chloroacetaldehyde + 2 Ferrocytochrome c + 2 H+ (R05285, EC 1.1.2.8). Catalysed by alcohol dehydrogenase (cytochrome c): Ga0080574_TMP3323.
  Chloroacetaldehyde <=> Chloroacetic acid. Chloroacetaldehyde + NAD+ + H2O <=> Chloroacetic acid + NADH + H+ (R05286, EC 1.2.1.3). Catalysed by aldehyde dehydrogenase (NAD+): Ga0080574_TMP1244, Ga0080574_TMP2900, Ga0080574_TMP2929, Ga0080574_TMP460, Ga0080574_TMP4962, Ga0080574_TMP4994.
  Chloroacetic acid <=> Glycolate. Chloroacetic acid + H2O <=> Glycolate + Hydrochloric acid (R05287, EC 3.8.1.2, 3.8.1.3). Catalysed by 2-haloacid dehalogenase: Ga0080574_TMP1743; haloacetate dehalogenase: Ga0080574_TMP4623.
  4-Methylmuconolactone <=> 3-Methyl-cis,cis-hexadienedioate (R05300, EC 5.5.1.1). Catalysed by muconate cycloisomerase: Ga0080574_TMP2952.
  trans-3-Chloro-2-propene-1-ol <=> trans-3-Chloroallyl aldehyde. trans-3-Chloro-2-propene-1-ol + NAD+ <=> trans-3-Chloroallyl aldehyde + NADH + H+ (R05233, EC 1.1.1.1). Catalysed by S-(hydroxymethyl)glutathione dehydrogenase / alcohol dehydrogenase: Ga0080574_TMP279, Ga0080574_TMP4995; alcohol dehydrogenase, propanol-preferring: Ga0080574_TMP5016.
  trans-3-Chloroallyl aldehyde <=> trans-3-Chloroacrylic acid. trans-3-Chloroallyl aldehyde + H2O <=> trans-3-Chloroacrylic acid + 2 H+ (R05237, EC 1.2.1.3). Catalysed by aldehyde dehydrogenase (NAD+): Ga0080574_TMP1244, Ga0080574_TMP2900, Ga0080574_TMP2929, Ga0080574_TMP460, Ga0080574_TMP4962, Ga0080574_TMP4994.
  cis-3-Chloro-2-propene-1-ol <=> cis-3-Chloroallyl aldehyde. cis-3-Chloro-2-propene-1-ol + NAD+ <=> cis-3-Chloroallyl aldehyde + NADH + H+ (R05234, EC 1.1.1.1). Catalysed by S-(hydroxymethyl)glutathione dehydrogenase / alcohol dehydrogenase: Ga0080574_TMP279, Ga0080574_TMP4995; alcohol dehydrogenase, propanol-preferring: Ga0080574_TMP5016.
  cis-3-Chloroallyl aldehyde <=> cis-3-Chloroacrylic acid. cis-3-Chloroallyl aldehyde + H2O <=> cis-3-Chloroacrylic acid + 2 H+ (R05238, EC 1.2.1.3). Catalysed by aldehyde dehydrogenase (NAD+): Ga0080574_TMP1244, Ga0080574_TMP2900, Ga0080574_TMP2929, Ga0080574_TMP460, Ga0080574_TMP4962, Ga0080574_TMP4994.
  4-Hydroxyphthalate <=> 3-Hydroxybenzoate. 4-Hydroxyphthalate <=> 3-Hydroxybenzoate + CO2 (R05375, EC 4.1.1.55). Catalysed by 4,5-dihydroxyphthalate decarboxylase: Ga0080574_TMP2099.
  Benzoylacetyl-CoA <=> Benzoyl-CoA. Benzoylacetyl-CoA + CoA <=> Benzoyl-CoA + Acetyl-CoA (R05506, EC 2.3.1.16). Catalysed by acetyl-CoA acyltransferase: Ga0080574_TMP524.
  Phenylpropanoate <=> cis-3-(Carboxy-ethyl)-3,5-cyclo-hexadiene-1,2-diol. Phenylpropanoate + Oxygen + NADH + H+ <=> cis-3-(Carboxy-ethyl)-3,5-cyclo-hexadiene-1,2-diol + NAD+ (R06782, EC 1.14.12.19). Catalysed by 3-phenylpropionate/trans-cinnamate dioxygenase ferredoxin reductase component: Ga0080574_TMP2723.
  4-Chlorocatechol <=> 3-Chloro-cis,cis-muconate. 4-Chlorocatechol + Oxygen <=> 3-Chloro-cis,cis-muconate (R04258, EC 1.13.11.1). Catalysed by catechol 1,2-dioxygenase: Ga0080574_TMP2954.
  cis-2-Chloro-4-carboxymethylenebut-2-en-1,4-olide <=> 2-Chloromaleylacetate. cis-2-Chloro-4-carboxymethylenebut-2-en-1,4-olide + H2O <=> 2-Chloromaleylacetate (R05511, EC 3.1.1.45). Catalysed by carboxymethylenebutenolidase: Ga0080574_TMP228.
  trans-4-Carboxymethylenebut-2-en-4-olide <=> 2-Maleylacetate. trans-4-Carboxymethylenebut-2-en-4-olide + H2O <=> 2-Maleylacetate (R06838, EC 3.1.1.45). Catalysed by carboxymethylenebutenolidase: Ga0080574_TMP228.
  Trimethylamine N-oxide <=> Trimethylamine. Trimethylamine + NADPH + H+ + Oxygen <=> Trimethylamine N-oxide + NADP+ + H2O (R05623, EC 1.14.13.148). Catalysed by trimethylamine monooxygenase: Ga0080574_TMP1125.
  2,5-Dichloro-carboxymethylenebut-2-en-4-olide <=> 2,5-Dichloro-4-oxohex-2-enedioate. 2,5-Dichloro-carboxymethylenebut-2-en-4-olide + H2O <=> 2,5-Dichloro-4-oxohex-2-enedioate (R06835, EC 3.1.1.45). Catalysed by carboxymethylenebutenolidase: Ga0080574_TMP228.
  2,5-Dichloro-4-oxohex-2-enedioate <=> 2-Chloro-3-oxoadipate. 2,5-Dichloro-4-oxohex-2-enedioate + 2 NADH + 2 H+ <=> 2-Chloro-3-oxoadipate + Hydrochloric acid + 2 NAD+ (R06848, EC 1.3.1.32). Catalysed by maleylacetate reductase: Ga0080574_TMP993.
  1-Hydroxymethylnaphthalene <=> 1-Naphthaldehyde. 1-Hydroxymethylnaphthalene + NAD+ <=> 1-Naphthaldehyde + NADH + H+ (R06917, EC 1.1.1.1). Catalysed by S-(hydroxymethyl)glutathione dehydrogenase / alcohol dehydrogenase: Ga0080574_TMP279, Ga0080574_TMP4995; alcohol dehydrogenase, propanol-preferring: Ga0080574_TMP5016.
  (2-Naphthyl)methanol <=> 2-Naphthaldehyde. (2-Naphthyl)methanol + NAD+ <=> 2-Naphthaldehyde + NADH + H+ (R06927, EC 1.1.1.1). Catalysed by S-(hydroxymethyl)glutathione dehydrogenase / alcohol dehydrogenase: Ga0080574_TMP279, Ga0080574_TMP4995; alcohol dehydrogenase, propanol-preferring: Ga0080574_TMP5016.
  2-Phenylacetamide <=> Phenylacetic acid. 2-Phenylacetamide + H2O <=> Phenylacetic acid + Ammonia (R02540, EC 3.5.1.4). Catalysed by amidase: Ga0080574_TMP1131, Ga0080574_TMP139, Ga0080574_TMP87.
  (S)-Mandelate <=> alpha-Oxo-benzeneacetic acid. (S)-Mandelate + FMN <=> alpha-Oxo-benzeneacetic acid + Reduced FMN (R07664, EC 1.1.99.31). Catalysed by (S)-mandelate dehydrogenase: Ga0080574_TMP2102.
  3-Hydroxy-5-oxohexanoate <=> 3-Hydroxy-5-oxohexanoyl-CoA. 3-Hydroxy-5-oxohexanoate + Acetyl-CoA <=> 3-Hydroxy-5-oxohexanoyl-CoA + Acetate (R07832, EC 2.8.3.8). Catalysed by acetate CoA/acetoacetate CoA-transferase alpha subunit: Ga0080574_TMP2867; acetate CoA/acetoacetate CoA-transferase beta subunit: Ga0080574_TMP2866.
  Benzamide <=> Benzoate. Benzamide + H2O <=> Benzoate + Ammonia (R05590, EC 3.5.1.4). Catalysed by amidase: Ga0080574_TMP1131, Ga0080574_TMP139, Ga0080574_TMP87.
  Trinitrotoluene <=> 4-Hydroxylamino-2,6-dinitrotoluene. Trinitrotoluene + 2 NADPH + 2 H+ <=> 4-Hydroxylamino-2,6-dinitrotoluene + 2 NADP+ + H2O (R08014, EC 1.-.-.-). Catalysed by N-ethylmaleimide reductase: Ga0080574_TMP4083.
  Trinitrotoluene <=> 4-Hydroxylamino-2,6-dinitrotoluene. Trinitrotoluene + 2 NADH + 2 H+ <=> 4-Hydroxylamino-2,6-dinitrotoluene + 2 NAD+ + H2O (R08017, EC 1.-.-.-). Catalysed by N-ethylmaleimide reductase: Ga0080574_TMP4083.
  Trinitrotoluene <=> 2-Hydroxylamino-4,6-dinitrotoluene. Trinitrotoluene + 2 NADH + 2 H+ <=> 2-Hydroxylamino-4,6-dinitrotoluene + 2 NAD+ + H2O (R08042, EC 1.-.-.-). Catalysed by N-ethylmaleimide reductase: Ga0080574_TMP4083.
  Links (R)-(+)-Citronellal and Citronellate. (R)-(+)-Citronellal + NAD+ + H2O <=> Citronellate + NADH + H+ (R08087, EC 1.2.1.-). Catalysed by citronellol/citronellal dehydrogenase: Ga0080574_TMP515.
  Links (S)-(-)-Citronellal and Citronellate. (S)-(-)-Citronellal + NAD+ + H2O <=> Citronellate + NADH + H+ (R08096, EC 1.2.1.-). Catalysed by citronellol/citronellal dehydrogenase: Ga0080574_TMP515.
  3-Fluorocatechol <=> 2-Fluoro-cis,cis-muconate. 3-Fluorocatechol + Oxygen <=> 2-Fluoro-cis,cis-muconate (R08114, EC 1.13.11.1). Catalysed by catechol 1,2-dioxygenase: Ga0080574_TMP2954.
  5-Fluoromuconolactone <=> 2-Maleylacetate. 5-Fluoromuconolactone + H2O <=> 2-Maleylacetate + Hydrofluoric acid (R08120, EC 3.1.1.45). Catalysed by carboxymethylenebutenolidase: Ga0080574_TMP228.
  4-Fluorocatechol <=> 3-Fluoro-cis,cis-muconate. 4-Fluorocatechol + Oxygen <=> 3-Fluoro-cis,cis-muconate (R08115, EC 1.13.11.1). Catalysed by catechol 1,2-dioxygenase: Ga0080574_TMP2954.
  3-Fluoro-cis,cis-muconate <=> 4-Fluoromuconolactone (R08116, EC 5.5.1.1). Catalysed by muconate cycloisomerase: Ga0080574_TMP2952.
  4-Fluoromuconolactone <=> 2-Maleylacetate. 4-Fluoromuconolactone + H2O <=> 2-Maleylacetate + Hydrofluoric acid (R08121, EC 3.1.1.45). Catalysed by carboxymethylenebutenolidase: Ga0080574_TMP228.
  Tetrachlorocatechol <=> Tetrachloro-cis,cis-muconate. Tetrachlorocatechol + Oxygen <=> Tetrachloro-cis,cis-muconate (R09134, EC 1.13.11.1). Catalysed by catechol 1,2-dioxygenase: Ga0080574_TMP2954.
  2,3,5-Trichlorodienelactone <=> 2,3,5-Trichloromaleylacetate. 2,3,5-Trichlorodienelactone + H2O <=> 2,3,5-Trichloromaleylacetate (R09136, EC 3.1.1.45). Catalysed by carboxymethylenebutenolidase: Ga0080574_TMP228.
  2,3,5-Trichloromaleylacetate <=> 2,4-Dichloro-3-oxoadipate. 2,3,5-Trichloromaleylacetate + 2 NADH + 2 H+ <=> 2,4-Dichloro-3-oxoadipate + 2 NAD+ + Hydrochloric acid (R09137, EC 1.3.1.32). Catalysed by maleylacetate reductase: Ga0080574_TMP993.
  2,3,5-Trichloromaleylacetate <=> 2,4-Dichloro-3-oxoadipate. 2,3,5-Trichloromaleylacetate + 2 NADPH + 2 H+ <=> 2,4-Dichloro-3-oxoadipate + 2 NADP+ + Hydrochloric acid (R09138, EC 1.3.1.32). Catalysed by maleylacetate reductase: Ga0080574_TMP993.
  3-Chloro-2-methyldienelactone <=> 3-Chloro-2-methylmaleylacetate. 3-Chloro-2-methyldienelactone + H2O <=> 3-Chloro-2-methylmaleylacetate (R09220, EC 3.1.1.45). Catalysed by carboxymethylenebutenolidase: Ga0080574_TMP228.
  2-Chloro-5-methyl-cis-dienelactone <=> 2-Chloro-5-methylmaleylacetate. 2-Chloro-5-methyl-cis-dienelactone + H2O <=> 2-Chloro-5-methylmaleylacetate (R09222, EC 3.1.1.45). Catalysed by carboxymethylenebutenolidase: Ga0080574_TMP228.
  2-Chloro-5-methylmaleylacetate <=> 5-Methylmaleylacetate. 2-Chloro-5-methylmaleylacetate + NADH + H+ <=> 5-Methylmaleylacetate + NAD+ + Hydrochloric acid (R09223, EC 1.3.1.32). Catalysed by maleylacetate reductase: Ga0080574_TMP993.
  5-Methylmaleylacetate <=> 2-Methyl-3-oxoadipate. 5-Methylmaleylacetate + NADH + H+ <=> 2-Methyl-3-oxoadipate + NAD+ (R09224, EC 1.3.1.32). Catalysed by maleylacetate reductase: Ga0080574_TMP993.
  1,2,3-Trihydroxybenzene <=> Phloroglucinol (R04297, EC 5.4.4.9). Catalysed by pyrogallol-phloroglucinol isomerase large subunit: Ga0080574_TMP220; pyrogallol-phloroglucinol isomerase small subunit: Ga0080574_TMP219.
  Links beta-Citronellol and (R)-(+)-Citronellal. beta-Citronellol + NAD+ <=> (R)-(+)-Citronellal + NADH + H+ (R10125, EC 1.1.1.-). Catalysed by citronellol/citronellal dehydrogenase: Ga0080574_TMP515.
  Links (-)-Citronellol and (S)-(-)-Citronellal. (-)-Citronellol + NAD+ <=> (S)-(-)-Citronellal + NADH + H+ (R10126, EC 1.1.1.-). Catalysed by citronellol/citronellal dehydrogenase: Ga0080574_TMP515.
  2-Furoate <=> 2-Furoyl-CoA. ATP + 2-Furoate + CoA <=> AMP + Diphosphate + 2-Furoyl-CoA (R02986, EC 6.2.1.31). Catalysed by 2-furoate---CoA ligase: Ga0080574_TMP3696.
  2-Furoyl-CoA <=> S-(5-Hydroxy-2-furoyl)-CoA. 2-Furoyl-CoA + Acceptor + H2O <=> S-(5-Hydroxy-2-furoyl)-CoA + Reduced acceptor (R02987, EC 1.3.99.8). Catalysed by 2-furoyl-CoA dehydrogenase large subunit: Ga0080574_TMP3693; 2-furoyl-CoA dehydrogenase FAD binding subunit: Ga0080574_TMP3694; 2-furoyl-CoA dehydrogenase 2Fe-2S iron sulfur subunit: Ga0080574_TMP3695.
  2-Oxoglutaryl-CoA <=> 2-Oxoglutarate. 2-Oxoglutaryl-CoA + H2O <=> 2-Oxoglutarate + CoA (R10210). Catalysed by 2-oxoglutaroyl-CoA hydrolase: Ga0080574_TMP3697.
  2,5-Furandicarboxylate <=> 2-Furoate. 2,5-Furandicarboxylate <=> 2-Furoate + CO2 (R10213). Catalysed by 2,5-furandicarboxylate decarboxylase 1: Ga0080574_TMP3687.
  (2R)-2-Hydroxy-4-(methylsulfanyl)butanoate <=> (2R)-4-(Dimethylsulfaniumyl)-2-hydroxybutanoate. S-Adenosyl-L-methionine + (2R)-2-Hydroxy-4-(methylsulfanyl)butanoate <=> S-Adenosyl-L-homocysteine + (2R)-4-(Dimethylsulfaniumyl)-2-hydroxybutanoate (R12666, EC 2.1.1.373). Catalysed by 2-hydroxy-4-(methylsulfanyl)butanoate S-methyltransferase: Ga0080574_TMP997.
  3,24-Dioxocholest-4-en-26-oyl-CoA <=> 3-Oxochol-4-en-24-oyl-CoA. 3,24-Dioxocholest-4-en-26-oyl-CoA + CoA <=> 3-Oxochol-4-en-24-oyl-CoA + Propanoyl-CoA (R13467, EC 2.3.1.16). Catalysed by acetyl-CoA acyltransferase: Ga0080574_TMP524.
  3,22-Dioxochol-4-en-24-oyl-CoA <=> 3-Oxopregnene-20-carboxyl-CoA. 3,22-Dioxochol-4-en-24-oyl-CoA + CoA <=> 3-Oxopregnene-20-carboxyl-CoA + Acetyl-CoA (R13471, EC 2.3.1.16). Catalysed by acetyl-CoA acyltransferase: Ga0080574_TMP524.
  3-[(3aS,4S,5R,7aS)-5-Hydroxy-7a-methyl-1-oxooctahydro-1H-inden-4-yl]-3-oxopropanoyl-CoA <=> (3aS,4S,5R,7aS)-5-Hydroxy-7a-methyl-1-oxooctahydro-1H-indene-4-carboxyl-CoA + Acetyl-CoA. 3-[(3aS,4S,5R,7aS)-5-Hydroxy-7a-methyl-1-oxooctahydro-1H-inden-4-yl]-3-oxopropanoyl-CoA + CoA <=> (3aS,4S,5R,7aS)-5-Hydroxy-7a-methyl-1-oxooctahydro-1H-indene-4-carboxyl-CoA + Acetyl-CoA (R13479, EC 2.3.1.16). Catalysed by acetyl-CoA acyltransferase: Ga0080574_TMP524.
  9-Carboxy-6-methyl-3,7-dioxononanoyl-CoA <=> 7-Carboxy-4-methyl-5-oxoheptanoyl-CoA. 9-Carboxy-6-methyl-3,7-dioxononanoyl-CoA + CoA <=> 7-Carboxy-4-methyl-5-oxoheptanoyl-CoA + Acetyl-CoA (R13483, EC 2.3.1.16). Catalysed by acetyl-CoA acyltransferase: Ga0080574_TMP524.

Other genes on the map
  Ga0080574_TMP5024: putative acyl-CoA transferase/carnitine dehydratase [K01796; EC 5.1.99.4]
  Ga0080574_TMP4710: ferredoxin, 2Fe-2S [K04755]
  Ga0080574_TMP2957: hypothetical protein [K27848; EC 2.3.1.318]

This pathway is Microbial metabolism in diverse environments - Salipiger abyssi.
KEGG pathway paby01120

Modules complete in this genome
  Ectoine biosynthesis, aspartate => ectoine (M00033)
  Pentose phosphate pathway (Pentose phosphate cycle) (M00004)
  Pentose phosphate pathway, oxidative phase, glucose-6P => ribulose-5P (M00006)
  Pentose phosphate pathway, non-oxidative phase, fructose-6P => ribose-5P (M00007)
  Entner-Doudoroff pathway, glucose-6P => glyceraldehyde-3P + pyruvate (M00008)
  Ethylmalonyl pathway (M00373)
  Assimilatory nitrate reduction, nitrate => ammonia (M00531)
  Sulfur oxidation, SOX system, thiosulfate => sulfate (M00595)
  Phthalate degradation, phthalate => protocatechuate (M00623)
  Reductive pentose phosphate cycle (Calvin cycle) (M00165)
  CAM (Crassulacean acid metabolism), light (M00169)
